SRR9206028.asm1 (Gibbons-Lab/2021_microbiome_course_data): Alternate Carbon and Nitrogen source, Amines and Polyamines Metabolism
Organism: an organism or community that the file does not name
8 reactions and 2 genes.
The model file names no subsystems; reactions are grouped by the subsystem or pathway that their identifiers have in BiGG, VMH, KEGG or MetaCyc, so a group may be only a fragment of its pathway.

- Choline sulfate + H2O => Choline + H+ + Sulfate in the cytosol. CHOLINE-SULFATASE-RXN (EC 3.1.6.6), encoded by k141_55_230.
- L-Carnitine + Nicotinamide adenine dinucleotide => 3 dehydrocarnitine + H+ + Nicotinamide adenine dinucleotide - reduced in the cytosol. Carnitine 3 dehydrogenase, no gene assigned.
- 3 dehydrocarnitine + Succinyl-CoA => 3 dehydrocarnitine coenzyme A + Succinate in the cytosol. 3 oxoacid CoA transferase  Succinyl CoA dehydrocarnitine, no gene assigned.
- Coenzyme A + 3 dehydrocarnitine coenzyme A <=> Acetyl-CoA + Glycine betaine coenzyme A in the cytosol. Glycine betaine CoA C acetyltransferase, no gene assigned.
- Glycine betaine coenzyme A + H2O => Coenzyme A + Glycine betaine + H+ in the cytosol. Glycine betaine CoA thioesterase, no gene assigned.
- Glycine betaine + H2O + O2 => N,N-Dimethylglycine + Formaldehyde + Hydrogen peroxide in the cytosol. Glycine betaine demethylase, no gene assigned.
- N,N-Dimethylglycine + H2O + Nicotinamide adenine dinucleotide <=> Formaldehyde + H+ + Nicotinamide adenine dinucleotide - reduced + Sarcosine in the cytosol. Dimethylglycine dehydrogenase, no gene assigned.
- O2 + Sarcosine + 5,6,7,8-Tetrahydrofolate => Glycine + Hydrogen peroxide + 5,10-Methylenetetrahydrofolate in the cytosol. Sarcosine oxidase  tetrahydrofolate dependent, encoded by k141_66_5.